AGORA2 Acinetobacter baumannii AB 2008 15 34 7: Benzoate degradation
Organism: Acinetobacter baumannii AB 2008 15 34 7
11 reactions and 18 genes.

1. 2-Oxo-2,5-dihydrofuran-5-acetate delta3-delat2-isomerase (25K5O2AI), EC 5.3.3.4
   Muconolactone <-> 5-Oxo-4,5-dihydrofuran-2-acetate  (cytosol)
   Genes: B751_RS0105845
   MetaNetX MNXR3657

2. 3-oxoadipate enol-lactone hydrolase (OXOAEL), EC 3.1.1.24
   5-Oxo-4,5-dihydrofuran-2-acetate + H2O -> 3-Oxoadipate + H+  (cytosol)
   Genes: B751_RS0106055 or B751_RS0105870
   MetaNetX MNXR4008

3. protocatechuate 3,4-dioxygenase (34DCCBR), EC 1.13.11.3
   Protocatechuate + O2 -> 3-Carboxy-cis,cis-muconate + 2 H+  (cytosol)
   Genes: B751_RS0106035 or B751_RS0106040
   MetaNetX MNXR4119

4. 2-Carboxy-2,5-dihydro-5-oxofuran-2-acetate lyase (decyclizing) (PCAB), EC 5.5.1.2
   2-Carboxy-2,5-dihydro-5-oxofuran-2-acetate <-> 3-Carboxy-cis,cis-muconate + H+  (cytosol)
   Genes: B751_RS0106060
   MetaNetX MNXR3655

5. 3-oxoadipyl-CoA thiolase (3OXCOAT), EC 2.3.1.174
   CoA + 3-Oxoadipyl-CoA -> Acetyl-CoA + Succinyl-CoA  (cytosol)

6. benzoate 1,2-dioxygenase (BZ12DOX), EC 1.14.12.10
   benzoate + H+ + NADH + O2 -> cis-1,2-dihydroxycyclohexa-3,5-diene-1-carboxylate + NAD+  (cytosol)
   Genes: (B751_RS0106500 or B751_RS0106955) or (B751_RS0106495 or B751_RS0106950 or B751_RS0105920)
   MetaNetX MNXR986

7. 1,2-dihydrodihydroxybenzoate dehydrogenase (BZDIOLDH), EC 1.3.1.25
   cis-1,2-dihydroxycyclohexa-3,5-diene-1-carboxylate + NAD+ -> Catechol + CO2 + H+ + NADH  (cytosol)
   Genes: B751_RS0106510
   MetaNetX MNXR989

8. catechol 1,2-dioxygenase (CATDOX), EC 1.13.11.1
   Catechol + O2 -> cis,cis-Muconate + H+  (cytosol)
   Genes: B751_RS0105850
   MetaNetX MNXR1048

9. muconate cycloisomerase (MUCCYCI), EC 5.5.1.1
   cis,cis-Muconate + H+ <-> mucolactone  (cytosol)
   Genes: B751_RS0115860 or B751_RS0105840
   MetaNetX MNXR3656

10. Benzoate 1,2-dioxygenase, NADP (BZ12DOXy), EC 1.14.12.10
   benzoate + H+ + NADPH + O2 -> cis-1,2-dihydroxycyclohexa-3,5-diene-1-carboxylate + NADP+  (cytosol)
   Genes: (B751_RS0106500 or B751_RS0106955) or (B751_RS0105920 or B751_RS0106495 or B751_RS0106950)
   MetaNetX MNXR16233

11. 4-carboxymuconolactone decarboxylase (CMLDC), EC 4.1.1.44
   2-Carboxy-2,5-dihydro-5-oxofuran-2-acetate + H+ -> 5-Oxo-4,5-dihydrofuran-2-acetate + CO2  (cytosol)
   Genes: B751_RS0118960 or B751_RS0106045 or B751_RS0105175
   MetaNetX MNXR228